Glycine, serine, alanine, and threonine metabolism in Parabacteroides distasonis CL09T03C24
Subsystem of AGORA2 Parabacteroides distasonis CL09T03C24, a genome-scale metabolic model of Parabacteroides distasonis CL09T03C24, version 2.01. It holds 24 reactions and 36 genes.
Reactions are grouped by the subsystem they have in other AGORA2 strains.

1. O3-Acetyl-L-serine acetate-lyase (adding 3,4-dihydroxypyridin-1-yl) (ALSAR)
   3,4-Dihydroxypyridine + O-Acetyl-L-serine ⇌ 3-(3,4-Dihydroxypyridin-1-yl)-L-alanine + Acetate + 2 H+  (cytoplasm)
   Genes: HMPREF1059_RS10855 or WP_005865701.1 or HMPREF1059_RS19395

2. O3-acetyl-L-serine:pyrazole 1-(2-amino-2-carboxyethyl)transferase (ALSPT)
   O-Acetyl-L-serine + Pyrazole ⇌ Acetate + beta-Pyrazol-1-ylalanine + H+  (cytoplasm)
   Genes: WP_005865962.1

3. aspartate kinase, irreversible (ASPKi)
   L-aspartate + ATP → 4-Phospho-L-aspartate + ADP  (cytoplasm)
   Genes: 999417.3.1562.peg or 999417.3.2373.peg or 999417.3.4334.peg

4. aspartate-semialdehyde dehydrogenase (ASAD), EC 1.2.1.11
   L-Aspartate 4-semialdehyde + NADP+ + phosphate ⇌ 4-Phospho-L-aspartate + H+ + NADPH  (cytoplasm)
   Genes: 999417.3.863_2.peg

5. Choline sulfate sulfohydrolase (CHOLSH), EC 3.1.6.6
   Choline sulfate + H2O → Choline + H+ + sulfate  (cytoplasm)
   Genes: HMPREF1059_RS13815 or HMPREF1059_RS21275

6. choline dehydrogenase (CHOLD), EC 1.1.1.-, 1.1.1.1
   Choline + NAD+ → betaine aldehyde + H+ + NADH  (cytoplasm)
   Genes: WP_008778453.1 or WP_005866865.1 or WP_005863109.1 or WP_005866867.1

7. L-2,4-diaminobutyrate acetyltransferase (DABAT)
   Acetyl-CoA + L-2,4-Diaminobutanoate ⇌ CoA + H+ + N-gamma-Acetyldiaminobutyrate  (cytoplasm)
   Genes: WP_005865397.1

8. glycerate dehydrogenase (GLYD), EC 1.1.1.29
   H+ + 3-hydroxypyruvate + NADH ⇌ D-glycerate + NAD+  (cytoplasm)
   Genes: HMPREF1059_RS12435 or HMPREF1059_RS05540 or HMPREF1059_RS05540 or HMPREF1059_RS12435 or HMPREF1059_RS12435 or HMPREF1059_RS05540

9. Glycerate dehydrogenase (NADP) (GLYDy), EC 1.1.1.79, 1.1.1.81
   H+ + 3-hydroxypyruvate + NADPH ⇌ D-glycerate + NADP+  (cytoplasm)
   Genes: HMPREF1059_RS05540 or HMPREF1059_RS12435 or HMPREF1059_RS12435 or HMPREF1059_RS05540

10. homoserine dehydrogenase (NADH) (HSDx), EC 1.1.1.3
   L-homoserine + NAD+ ⇌ L-Aspartate 4-semialdehyde + H+ + NADH  (cytoplasm)
   Genes: 999417.3.2373_1.peg

11. homoserine dehydrogenase (NADPH) (HSDy), EC 1.1.1.3
   L-homoserine + NADP+ ⇌ L-Aspartate 4-semialdehyde + H+ + NADPH  (cytoplasm)
   Genes: 999417.3.2373.peg

12. homoserine kinase (HSK), EC 2.7.1.39
   ATP + L-homoserine → ADP + H+ + O-phosphonato-L-homoserine(2-)  (cytoplasm)
   Genes: 999417.3.2372_7.peg

13. Threonine Synthase (THRS), EC 4.2.3.1
   H2O + O-phosphonato-L-homoserine(2-) → phosphate + L-threonine  (cytoplasm)
   Genes: 999417.3.2371.peg

14. Threonine aldolase (THRAi)
   L-threonine → Acetaldehyde + Glycine  (cytoplasm)
   Genes: 999417.3.3935.peg

15. glycine-cleavage complex (GCCa), EC 1.4.4.2
   Glycine + H+ + Lipoylprotein → S-Aminomethyldihydrolipoylprotein + CO2  (cytoplasm)
   Genes: HMPREF1059_RS09770

16. glycine cleavage complex (GCCb), EC 2.1.2.10
   S-Aminomethyldihydrolipoylprotein + 5,6,7,8-Tetrahydrofolate → Dihydrolipolprotein + 5,10-Methylenetetrahydrofolate + Ammonium  (cytoplasm)
   Genes: (HMPREF1059_RS11850 and HMPREF1059_RS04455) or WP_005864028.1 or HMPREF1059_RS06135

17. glycine-cleavage complex (GCCc), EC 1.8.1.4
   Dihydrolipolprotein + NAD+ → H+ + Lipoylprotein + NADH  (cytoplasm)
   Genes: HMPREF1059_RS05065 or (HMPREF1059_RS04455 and HMPREF1059_RS09770) or (unknown gene and HMPREF1059_RS04455 and unknown gene)

18. Glycine Hydroxymethyltransferase, Reversible (GHMT2r), EC 2.1.2.1
   L-serine + 5,6,7,8-Tetrahydrofolate ⇌ Glycine + H2O + 5,10-Methylenetetrahydrofolate  (cytoplasm)
   Genes: 999417.3.4185.peg

19. glycine C-acetyltransferase (GLYAT), EC 2.3.1.29
   Acetyl-CoA + Glycine ⇌ L-2-amino-3-oxobutanoic acid + CoA  (cytoplasm)
   Genes: 999417.3.1806_5.peg or 999417.3.33_4.peg

20. L-threonine dehydrogenase (THRD), EC 1.1.1.103
   NAD+ + L-threonine → L-2-amino-3-oxobutanoic acid + H+ + NADH  (cytoplasm)
   Genes: 999417.3.34.peg

21. L-Threonine Deaminase (THRD_L), EC 4.3.1.19
   L-threonine → 2-Oxobutanoate + Ammonium  (cytoplasm)
   Genes: 999417.3.1705_1.peg

22. 3-Phospho-D-glycerateNAD+ 2-oxidoreductase (PGCDr), EC 1.1.1.95
   3-Phospho-D-glycerate + NAD+ ⇌ 3-phosphonatooxypyruvate(3-) + H+ + NADH  (cytoplasm)
   Genes: 999417.3.2055.peg or 999417.3.2554.peg

23. Phosphoserine Transaminase (PSERT), EC 2.6.1.52
   3-phosphonatooxypyruvate(3-) + L-glutamate → 2-Oxoglutarate + O-Phospho-L-serine  (cytoplasm)
   Genes: 999417.3.2054_2.peg

24. Phosphoserine Phosphatase (L-Serine) (PSP_L), EC 3.1.3.3
   H2O + O-Phospho-L-serine → phosphate + L-serine  (cytoplasm)
   Genes: 999417.3.153_4.peg